One subsystem of Generated by homology with MetaCyc database (JunGeng/Microbiota-D3), a genome-scale metabolic model of Ruminococcus bromii: 7 reactions and 11 genes.

1. 5,7,13-trihydroxy-8,12-dimethyl-3-oxotetradeca-8,10-dienoate synthase
   2 Malonyl-acyl-carrierprotein- + (3S,4R,6E,8R,9S)-3,9-dihydroxy-4,8-dimethyldec-6-enoyl-[acp] + NADPH + 3 H+ → 2 Acyl carrier protein + 2 CO2 + (5R,7S,8R,10E,12R,13S)-5,7,13-trihydroxy-8,12-dimethyl-3-oxotetradec-10-enoyl-[acp] + NADP+  (system)
   Genes: WP_092974809.1 or WP_092974812.1 or WP_092974824.1

2. malonyl CoA-acyl carrier protein transacylase;[acyl-carrier-protein] S-malonyltransferase;[acp] S-malonyltransferase;malonyl-CoA:ACP transacylase;[acyl-carrier protein] S-malonyltransferase;malonyl CoA-acyl carrier protein transacylase, mitochondrial;malonyl-CoA:[acyl-carrier protein] S-malonyltransferase, EC 2.3.1.86, 2.3.1.85, 2.3.1.39
   Acyl carrier protein + malonyl-CoA → CoA + Malonyl-acyl-carrierprotein-  (system)
   Genes: WP_092974855.1 or WP_092974858.1

3. malonyl-ACP decarboxylase;malonyl-[acp] decarboxylase
   Malonyl-acyl-carrierprotein- + H+ → Acetyl-ACP + CO2  (system)
   Genes: WP_092974873.1

4. 5,6,7,13-tetrahydroxy-8,12-dimethyl-3-oxotetradec-10-enoyl-[acp] 3-acetyltransferase
   Acetyl-ACP + MupA-Product + H2O → Acyl carrier protein + MupH-Product + H+  (system)
   Genes: WP_092974861.1

5. 3-(carboxymethyl)-3,5,6,7,13-pentahydroxy-8,12-dimethyltetradec-10-enoyl-[acp] dehydratase
   MupH-Product → MupJ-Product + H2O  (system)
   Genes: WP_092974864.1

6. 3-(carboxymethyl)-5,6,7,13-tetrahydroxy-8,12-dimethyltetradeca-2,10-dienoyl-[acp] decarboxylase
   MupJ-Product + H+ → CO2 + MupK-Product  (system)
   Genes: WP_092974867.1

7. 3,9-dihydroxy-4,8-dimethyldeca-4,6-dienoate synthase
   Acetyl-ACP + ACP + 4 Malonyl-acyl-carrierprotein- + 5 NADPH + 7 H+ + 2 S-Adenosyl-L-methionine → 5 Acyl carrier protein + 2 S-adenosyl-L-homocysteine + 4 CO2 + (3S,4R,6E,8R,9S)-3,9-dihydroxy-4,8-dimethyldec-6-enoyl-[acp] + 5 NADP+ + 2 H2O  (system)
   Genes: WP_092974815.1 or WP_092974821.1

Genes: WP_092974809.1, WP_092974812.1, WP_092974824.1, WP_092974873.1, WP_092974861.1, WP_092974855.1, WP_092974858.1, WP_092974864.1, WP_092974815.1, WP_092974821.1, WP_092974867.1

Subsystem: mupirocin biosynthesis